Ubiquinone and other terpenoid-quinone biosynthesis in Medicago truncatula
Subsystem of Medicago_truncatula_SEED_model (dengxiao01/model_contorl), a genome-scale metabolic model of Medicago truncatula. It holds 21 reactions and 20 genes.
The model file names no subsystems; reactions are grouped by the subsystem or pathway that their identifiers have in BiGG, VMH, KEGG or MetaCyc, so a group may be only a fragment of its pathway.

1. L-Tyrosine:2-oxoglutarate aminotransferase (rxn00527_c0), EC 2.6.1.1, 2.6.1.5, 2.6.1.57
   2-Oxoglutarate + L-Tyrosine ⇌ L-Glutamate + p-hydroxyphenylpyruvate  (cytosol_0)
   Genes: Medtr4g080140.1 or Medtr7g106830.1 or Medtr8g091280.1 or Medtr1g013050.1 or Medtr4g080130.1 or Medtr3g110065.1

2. 4 Hydroxyphenylpyruvate oxygen oxidoreductase hydroxylating decarboxylating (rxn01827_c0), EC 1.13.11.27
   O2 + p-hydroxyphenylpyruvate → CO2 + Homogentisate  (cytosol_0)
   Genes: Medtr5g090990.1 or Medtr5g091060.1 or Medtr1g022325.1

3. L-Tyrosine:2-oxoglutarate aminotransferase (rxn00527_d0), EC 2.6.1.1, 2.6.1.5, 2.6.1.57
   2-Oxoglutarate + L-Tyrosine ⇌ L-Glutamate + p-hydroxyphenylpyruvate  (stroma_0)
   Genes: (Medtr4g080140.1 or Medtr7g106830.1 or Medtr8g091280.1 or Medtr1g013050.1 or Medtr4g080130.1 or Medtr3g110065.1) or Medtr6g033540.1 or Medtr8g061360.1

4. 4 Hydroxyphenylpyruvate oxygen oxidoreductase hydroxylating decarboxylating d0 (rxn01827_d0), EC 1.13.11.27
   O2 + p-hydroxyphenylpyruvate → CO2 + Homogentisate  (stroma_0)
   Genes: Medtr5g090990.1 or Medtr5g091060.1 or Medtr1g022325.1

5. all-trans-nonaprenyl-diphosphate:homogentisate nonaprenyltransferase(decarboxylating) (rxn14085_d0), EC 2.5.1.-, 2.5.1.117
   Homogentisate + Solanesyl diphosphate → CO2 + PPi + 2-Methyl-6-solanyl-1,4-benzoquinol  (stroma_0)
   Genes: Medtr1g054305.1

6. L-Tyrosine:2-oxoglutarate aminotransferase (rxn00527_m0), EC 2.6.1.1, 2.6.1.5, 2.6.1.57
   2-Oxoglutarate + L-Tyrosine ⇌ L-Glutamate + p-hydroxyphenylpyruvate  (mitochondria_0)
   Genes: Medtr4g080140.1 or Medtr7g106830.1 or Medtr8g091280.1 or Medtr1g013050.1 or Medtr4g080130.1 or Medtr3g110065.1

7. L-Tyrosine:2-oxoglutarate aminotransferase (rxn00527_x0), EC 2.6.1.1, 2.6.1.5, 2.6.1.57
   2-Oxoglutarate + L-Tyrosine ⇌ L-Glutamate + p-hydroxyphenylpyruvate  (peroxisome_0)
   Genes: Medtr4g080140.1 or Medtr7g106830.1 or Medtr8g091280.1 or Medtr1g013050.1 or Medtr4g080130.1 or Medtr3g110065.1

8. Chorismate hydroxymutase (rxn01258_d0), EC 5.4.4.2, 5.4.99.6
   Chorismate ⇌ Isochorismate  (stroma_0)
   Genes: unknown gene

9. 2 succinyl 5 enolpyruvyl 6 hydroxy 3 cyclohexene 1 carboxylate synthase d0 (rxn11702_d0), EC 2.2.1.9
   2-Oxoglutarate + H+ + Isochorismate → CO2 + 2-Succinyl-5-enolpyruvyl-6-hydroxy-3-cyclohexene-1-carboxylate  (stroma_0)
   Genes: unknown gene

10. 2-succinyl-6-hydroxy-2,4-cyclohexadiene-1-carboxylate synthase (rxn11703_d0), EC 4.2.99.20
   2-Succinyl-5-enolpyruvyl-6-hydroxy-3-cyclohexene-1-carboxylate → Pyruvate + SHCHC  (stroma_0)
   Genes: unknown gene

11. 1R 6R 6 hydroxy 2 succinylcyclohexa 2 4 diene 1 carboxylate hydrolyase 2 succinylbenzoate forming d0 (rxn02832_d0), EC 4.2.1.113
   SHCHC → H2O + Succinylbenzoate  (stroma_0)
   Genes: unknown gene

12. trans-cinnamate,NADPH:oxygen oxidoreductase (4-hydroxylating) (rxn01611_c0), EC 1.14.13.11
   NADPH + O2 + H+ + (E)-Cinnamate → H2O + NADP + 4-Coumarate  (cytosol_0)
   Genes: Medtr1g111240.1 or Medtr5g075450.1

13. 4-Coumarate:CoA ligase (AMP-forming) (rxn01182_c0), EC 6.2.1.12
   ATP + CoA + 4-Coumarate → PPi + AMP + H+ + 4-Coumaroyl-CoA  (cytosol_0)
   Genes: Medtr2g105570.1 or Medtr5g007640.1 or Medtr4g005750.1 or Medtr4g128337.1

14. R08767 (rxn15780_c0)
   H2O + NAD + CoA + 4-Coumaroyl-CoA ⇌ NADH + Acetyl-CoA + 4-Hydroxybenzoyl-CoA  (cytosol_0)
   Genes: unknown gene

15. 4-Hydroxybenzoyl-CoA hydrolase (rxn00965_c0), EC 3.1.2.23
   H2O + 4-Hydroxybenzoyl-CoA → CoA + 2 H+ + 4-Hydroxybenzoate  (cytosol_0)
   Genes: unknown gene

16. trans-cinnamate,NADPH:oxygen oxidoreductase (4-hydroxylating) (rxn01611_r0), EC 1.14.13.11
   NADPH + O2 + H+ + (E)-Cinnamate → H2O + NADP + 4-Coumarate  (endoplasmic_Reticulum_0)
   Genes: Medtr1g111240.1 or Medtr5g075450.1

17. 4 2 carboxyphenyl 4 oxobutanoyl CoA dehydratase cyclizing d0 (rxn05024_d0), EC 4.1.3.36
   H+ + Succinylbenzoyl-CoA → H2O + 1,4-Dihydroxy-2-naphthoyl-CoA  (stroma_0)
   Genes: Medtr8g064990.1

18. 1 4 dihydroxy 2 naphthoyl CoA hydrolase d0 (rxn05023_d0), EC 3.1.2.28
   H2O + 1,4-Dihydroxy-2-naphthoyl-CoA → CoA + H+ + 1-4-Dihydroxy-2-naphthoate  (stroma_0)
   Genes: unknown gene

19. 4 2 carboxyphenyl 4 oxobutanoyl CoA dehydratase cyclizing x0 (rxn05024_x0), EC 4.1.3.36
   H+ + Succinylbenzoyl-CoA → H2O + 1,4-Dihydroxy-2-naphthoyl-CoA  (peroxisome_0)
   Genes: Medtr8g064990.1

20. 1 4 dihydroxy 2 naphthoyl CoA hydrolase x0 (rxn05023_x0), EC 3.1.2.28
   H2O + 1,4-Dihydroxy-2-naphthoyl-CoA → CoA + H+ + 1-4-Dihydroxy-2-naphthoate  (peroxisome_0)
   Genes: unknown gene

21. solanesyl-diphosphate:4-hydroxybenzoate nonaprenyltransferase (rxn05034_m0), EC 2.5.1.39
   4-Hydroxybenzoate + Solanesyl diphosphate → PPi + H+ + Nonaprenyl-4-hydroxybenzoate  (mitochondria_0)
   Genes: Medtr7g073970.1

Genes: Medtr4g080140.1, Medtr7g106830.1, Medtr8g091280.1, Medtr1g013050.1, Medtr4g080130.1, Medtr3g110065.1, Medtr6g033540.1, Medtr8g061360.1, Medtr2g105570.1, Medtr5g007640.1, Medtr4g005750.1, Medtr4g128337.1, Medtr1g111240.1, Medtr5g075450.1, Medtr5g090990.1, Medtr5g091060.1, Medtr1g022325.1, Medtr8g064990.1, Medtr7g073970.1, Medtr1g054305.1